HOT1A3_2OrMore_nogap_model_SEED_model (wosnat/HOT1A3-model): Terpenoid backbone biosynthesis
Organism: an organism or community that the file does not name
13 reactions and 10 genes.
The model file names no subsystems; reactions are grouped by the subsystem or pathway that their identifiers have in BiGG, VMH, KEGG or MetaCyc, so a group may be only a fragment of its pathway.

1. 1-Deoxy-D-xylulose-5-phosphate isomeroreductase, EC 1.1.1.267
   NADP + 2-C-methyl-D-erythritol4-phosphate ⇌ NADPH + H+ + 1-deoxy-D-xylulose5-phosphate  (cytosol_0)
   Genes: ACZ81_RS04860

2. Mevalonate NADP plus oxidoreductase CoA acylating, EC 1.1.1.34
   2 NADPH + 2 H+ + HMG-CoA → 2 NADP + CoA + Mevalonic acid  (cytosol_0)
   Genes: ACZ81_RS03575

3. CTP: 2-C-Methyl-D-erythritol 4-phosphate cytidylyltransferase, EC 2.7.7.60
   CTP + 2-C-methyl-D-erythritol4-phosphate → PPi + 4--cytidine5-diphospho-2-C-methyl-D-erythritol  (cytosol_0)
   Genes: ACZ81_RS02745

4. ATP 4 Cytidine 5 diphospho 2 C methyl D erythritol 2 phosphotransferase, EC 2.7.1.148
   ATP + 4--cytidine5-diphospho-2-C-methyl-D-erythritol → ADP + H+ + 2-phospho-4--cytidine5-diphospho-2-C-methyl-D-erythritol  (cytosol_0)
   Genes: ACZ81_RS07315

5. 2 Phospho 4 cytidine 5 diphospho 2 C methyl D erythritol CMP lyase cyclizing, EC 4.6.1.12
   2-phospho-4--cytidine5-diphospho-2-C-methyl-D-erythritol ⇌ CMP + 2-C-methyl-D-erythritol2-4-cyclodiphosphate  (cytosol_0)
   Genes: ACZ81_RS02740

6. (E)-4-hydroxy-3-methylbut-2-en-1-yl-diphosphate:oxidized ferredoxinoxidoreductase (hydrating), EC 1.17.7.1
   2 H+ + 2-C-methyl-D-erythritol2-4-cyclodiphosphate + 2 Reducedferredoxin → H2O + 1-Hydroxy-2-methyl-2-butenyl 4-diphosphate + 2 Oxidizedferredoxin  (cytosol_0)
   Genes: ACZ81_RS13475

7. 1-hydroxy-2-methyl-2-(E)-butenyl 4-diphosphate reductase (dmpp), EC 1.17.1.2
   NADH + H+ + 1-Hydroxy-2-methyl-2-butenyl 4-diphosphate → H2O + NAD + DMAPP  (cytosol_0)
   Genes: ACZ81_RS13240

8. Dimethylallyl-diphosphate:isopentenyl-diphosphate, EC 2.5.1.1
   Isopentenyldiphosphate + DMAPP → PPi + H+ + Geranyldiphosphate  (cytosol_0)
   Genes: ACZ81_RS12995

9. Geranyl-diphosphate:isopentenyl-diphosphate geranyltrans-transferase, EC 2.5.1.10
   Isopentenyldiphosphate + Geranyldiphosphate → PPi + H+ + Farnesyldiphosphate  (cytosol_0)
   Genes: ACZ81_RS12995

10. Undecaprenyl diphosphate synthase, EC 2.5.1.31
   8 Isopentenyldiphosphate + Farnesyldiphosphate → 8 PPi + 8 H+ + Bactoprenyl diphosphate  (cytosol_0)
   Genes: ACZ81_RS04850

11. 2E 6E farnesyl diphosphate isopentenyl diphosphate farnesyltranstransferase adding 5 isopentenyl units, EC 2.5.1.90
   5 Isopentenyldiphosphate + Farnesyldiphosphate → 5 PPi + 5 H+ + Farnesylfarnesylgeraniol  (cytosol_0)
   Genes: ACZ81_RS02670

12. isopentenyl-diphosphate:NAD(P)+ oxidoreductase, EC 1.17.1.2
   NADPH + H+ + 1-Hydroxy-2-methyl-2-butenyl 4-diphosphate → H2O + NADP + Isopentenyldiphosphate  (cytosol_0)
   Genes: ACZ81_RS13240

13. 2E 6E farnesyl diphosphate isopentenyl diphosphate cistransferase adding 8 isopentenyl units, EC 2.5.1.31
   7 Isopentenyldiphosphate + trans,trans,cis-Geranylgeranyl diphosphate → 7 PPi + 7 H+ + Bactoprenyl diphosphate  (cytosol_0)
   Genes: ACZ81_RS04850